A KEGG organism pathway
Organism: Dietzia psychralcaliphila (Prokaryotes > Bacteria > Actinomycetota > Dietzia) (part 2 of 3)
Derived from the reference map by orthology, which does not show that the pathway is active here.

## Reaction sequence 18 (genes listed for only part of it)
Step 1: D-Glucose 1-phosphate <=> ADP-glucose. ATP + D-Glucose 1-phosphate <=> Diphosphate + ADP-glucose (R00948, EC 2.7.7.27). Catalysed by glucose-1-phosphate adenylyltransferase: A6048_10060.
Step 2: ADP-glucose <=> Amylose. Reaction R02421. No gene is listed for this step.
Step 3: Amylose <=> Starch (R02110, EC 2.4.1.18). Catalysed by 1,4-alpha-glucan branching enzyme: A6048_09780.
Step 4: Starch <=> Maltodextrin. Starch + n H2O <=> (n+1) Maltodextrin (R11261, EC 3.2.1.68). Catalysed by isoamylase: A6048_06550.
Step 5: Maltodextrin <=> 1-alpha-D-[(1->4)-alpha-D-Glucosyl](n-1)-alpha-D-glucopyranoside (R01824, EC 5.4.99.15). Catalysed by (1->4)-alpha-D-glucan 1-alpha-D-glucosylmutase: A6048_06545.
Step 6: 1-alpha-D-[(1->4)-alpha-D-Glucosyl](n-1)-alpha-D-glucopyranoside <=> alpha,alpha-Trehalose. 1-alpha-D-[(1->4)-alpha-D-Glucosyl](n-1)-alpha-D-glucopyranoside + H2O <=> alpha,alpha-Trehalose + Maltodextrin (R11256, EC 3.2.1.141). Catalysed by maltooligosyltrehalose trehalohydrolase: A6048_06515.

## Reaction sequence 19 (genes listed for only part of it)
Step 1: Ammonia <=> L-Glutamine. ATP + L-Glutamate + Ammonia <=> ADP + Orthophosphate + L-Glutamine (R00253, EC 6.3.1.2). Catalysed by glutamine synthetase: A6048_00280, A6048_02185, A6048_06060, A6048_06095.
Step 2: L-Glutamine <=> Carbamoyl phosphate. 2 ATP + L-Glutamine + HCO3- + H2O <=> 2 ADP + Orthophosphate + L-Glutamate + Carbamoyl phosphate (R00575, EC 6.3.5.5). Catalysed by carbamoyl-phosphate synthase large subunit: carB (A6048_08650); carbamoyl-phosphate synthase small subunit: A6048_08655.
Step 3: Carbamoyl phosphate <=> L-Citrulline. Carbamoyl phosphate + L-Ornithine <=> Orthophosphate + L-Citrulline (R01398, EC 2.1.3.3). Catalysed by ornithine carbamoyltransferase: A6048_07105.
Step 4: L-Citrulline <=> N-(L-Arginino)succinate. ATP + L-Citrulline + L-Aspartate <=> AMP + Diphosphate + N-(L-Arginino)succinate (R01954, EC 6.3.4.5). Catalysed by argininosuccinate synthase: A6048_07115.
Step 5: N-(L-Arginino)succinate <=> L-Arginine. N-(L-Arginino)succinate <=> Fumarate + L-Arginine (R01086, EC 4.3.2.1). Catalysed by argininosuccinate lyase: A6048_07120.
Step 6: L-Arginine <=> CO2 + Ammonia. Reaction R13308. No gene is listed for this step.

## Reaction sequence 20
Step 1: Chorismate <=> Prephenate (R01715, EC 5.4.99.5). Catalysed by chorismate mutase: A6048_12060.
Step 2: Prephenate <=> Phenylpyruvate. Prephenate <=> Phenylpyruvate + H2O + CO2 (R01373, EC 4.2.1.51). Catalysed by prephenate dehydratase: A6048_01390.
Step 3: Phenylpyruvate <=> L-Phenylalanine. L-Phenylalanine + 2-Oxoglutarate <=> Phenylpyruvate + L-Glutamate (R00694, EC 2.6.1.9). Catalysed by histidinol-phosphate aminotransferase: A6048_01700, A6048_06010, A6048_06815.

## Reaction sequence 21 (genes listed for only part of it)
Step 1: dTDP-4-oxo-6-deoxy-D-glucose <=> dTDP-3,4-dioxo-2,6-dideoxy-D-glucose. dTDP-4-oxo-6-deoxy-D-glucose <=> dTDP-3,4-dioxo-2,6-dideoxy-D-glucose + H2O (R05518, EC 4.2.1.159). Catalysed by dTDP-4-dehydro-6-deoxy-alpha-D-glucopyranose 2,3-dehydratase: A6048_11420.
Step 2: dTDP-3,4-dioxo-2,6-dideoxy-D-glucose <=> dTDP-3-oxo-2,6-dideoxy-D-glucose. Reaction R08927. No gene is listed for this step.
Step 3: dTDP-3-oxo-2,6-dideoxy-D-glucose <=> dTDP-2,6-dideoxy-D-kanosamine (R08928). Catalysed by dTDP-3-amino-2,3,6-trideoxy-4-keto-D-glucose/dTDP-3-amino-3,4,6-trideoxy-alpha-D-glucose/dTDP-2,6-dideoxy-D-kanosamine transaminase: A6048_11425.
Step 4: dTDP-2,6-dideoxy-D-kanosamine <=> dTDP-D-angolosamine. Reaction R08929. No gene is listed for this step.

## Reaction sequence 22 (genes listed for only part of it)
Step 1: Lycopene <=> gamma-Carotene (R05341, EC 5.5.1.19). Catalysed by lycopene beta-cyclase: A6048_08425.
Step 2: gamma-Carotene <=> beta-Carotene (R03824, EC 5.5.1.19). Catalysed by lycopene beta-cyclase: A6048_08425.
Step 3: beta-Carotene <=> beta-Cryptoxanthin. Reaction R07558. No gene is listed for this step.
Step 4: beta-Cryptoxanthin <=> Zeaxanthin. Reaction R07559. No gene is listed for this step.

## Further reactions
* Obtusifoliol <=> 4alpha-Methyl-5alpha-ergosta-8,14,24(28)-trien-3beta-ol. Obtusifoliol + 3 [Reduced NADPH---hemoprotein reductase] + 3 Oxygen <=> 4alpha-Methyl-5alpha-ergosta-8,14,24(28)-trien-3beta-ol + Formate + 3 [Oxidized NADPH---hemoprotein reductase] + 4 H2O (R05731, EC 1.14.14.154). Catalysed by sterol 14alpha-demethylase: A6048_12595.
* Lanosterol <=> 4,4-Dimethyl-5alpha-cholesta-8,14,24-trien-3beta-ol. Lanosterol + 3 [Reduced NADPH---hemoprotein reductase] + 3 Oxygen <=> 4,4-Dimethyl-5alpha-cholesta-8,14,24-trien-3beta-ol + Formate + 3 [Oxidized NADPH---hemoprotein reductase] + 4 H2O (R05640, EC 1.14.14.154). Catalysed by sterol 14alpha-demethylase: A6048_12595.
* OPC8-CoA <=> trans-2-Enoyl-OPC8-CoA. OPC8-CoA + FAD <=> trans-2-Enoyl-OPC8-CoA + FADH2 (R07888, EC 1.3.3.6). Catalysed by acyl-CoA oxidase: A6048_02325.
* 3-Oxo-OPC8-CoA <=> OPC6-CoA. OPC6-CoA + Acetyl-CoA <=> CoA + 3-Oxo-OPC8-CoA (R07891, EC 2.3.1.16). Catalysed by acetyl-CoA acyltransferase: A6048_03220, A6048_03275, A6048_10580, A6048_13135.
* OPC6-CoA <=> trans-2-Enoyl-OPC6-CoA. OPC6-CoA + FAD <=> trans-2-Enoyl-OPC6-CoA + FADH2 (R07892, EC 1.3.3.6). Catalysed by acyl-CoA oxidase: A6048_02325.
* 3-Oxo-OPC6-CoA <=> OPC4-CoA. OPC4-CoA + Acetyl-CoA <=> CoA + 3-Oxo-OPC6-CoA (R07895, EC 2.3.1.16). Catalysed by acetyl-CoA acyltransferase: A6048_03220, A6048_03275, A6048_10580, A6048_13135.
* OPC4-CoA <=> trans-2-Enoyl-OPC4-CoA. OPC4-CoA + FAD <=> trans-2-Enoyl-OPC4-CoA + FADH2 (R07896, EC 1.3.3.6). Catalysed by acyl-CoA oxidase: A6048_02325.
* 3-Oxo-OPC4-CoA <=> (+)-7-Isojasmonic acid CoA. (+)-7-Isojasmonic acid CoA + Acetyl-CoA <=> CoA + 3-Oxo-OPC4-CoA (R07899, EC 2.3.1.16). Catalysed by acetyl-CoA acyltransferase: A6048_03220, A6048_03275, A6048_10580, A6048_13135.
* 2,3-Dimethyl-5-phytylquinol <=> gamma-Tocopherol (R07502, EC 5.5.1.24). Catalysed by tocopherol cyclase: A6048_10625.
* 2-Methyl-6-phytylquinol <=> delta-Tocopherol (R07503, EC 5.5.1.24). Catalysed by tocopherol cyclase: A6048_10625.
* 6-Geranylgeranyl-2,3-dimethylbenzene-1,4-diol <=> gamma-Tocotrienol. gamma-Tocotrienol <=> 6-Geranylgeranyl-2,3-dimethylbenzene-1,4-diol (R10624, EC 5.5.1.24). Catalysed by tocopherol cyclase: A6048_10625.
* 6-Geranylgeranyl-2-methylbenzene-1,4-diol <=> delta-Tocotrienol. delta-Tocotrienol <=> 6-Geranylgeranyl-2-methylbenzene-1,4-diol (R10623, EC 5.5.1.24). Catalysed by tocopherol cyclase: A6048_10625.
* Geranylgeranyl diphosphate <=> Prephytoene diphosphate. 2 Geranylgeranyl diphosphate <=> Diphosphate + Prephytoene diphosphate (R02065, EC 2.5.1.32). Catalysed by 15-cis-phytoene synthase: A6048_12880.
* Prephytoene diphosphate <=> 15-cis-Phytoene. Prephytoene diphosphate <=> Diphosphate + 15-cis-Phytoene (R04218, EC 2.5.1.32). Catalysed by 15-cis-phytoene synthase: A6048_12880.
* Acetyl-CoA <=> Acetoacetyl-CoA. 2 Acetyl-CoA <=> CoA + Acetoacetyl-CoA (R00238, EC 2.3.1.16, 2.3.1.9). Catalysed by acetyl-CoA C-acetyltransferase: A6048_03220, A6048_03275, A6048_03305, A6048_03865, A6048_05540, A6048_09790, A6048_10525, A6048_10750, A6048_15245, A6048_17370; acetyl-CoA acyltransferase: A6048_03220, A6048_03275, A6048_10580, A6048_13135.
* 2-Phosphoglycolate <=> Glycolate. 2-Phosphoglycolate + H2O <=> Glycolate + Orthophosphate (R01334, EC 3.1.3.18). Catalysed by phosphoglycolate phosphatase: A6048_06005, A6048_11695.
* Glycolate + Oxygen <=> Glyoxylate + Hydrogen peroxide (R00475, EC 1.1.3.15). Catalysed by glycolate dehydrogenase FAD-linked subunit: A6048_04305.
* Hydrogen peroxide <=> Oxygen. 2 Hydrogen peroxide <=> Oxygen + 2 H2O (R00009, EC 1.11.1.6). Catalysed by catalase: A6048_00360, A6048_02270.
* Glycine <=> L-Serine. 5,10-Methylenetetrahydrofolate + Glycine + H2O <=> Tetrahydrofolate + L-Serine (R00945, EC 2.1.2.1). Catalysed by glycine hydroxymethyltransferase: A6048_10615.
* Glycine <=> Ammonia. Glycine + Tetrahydrofolate + NAD+ <=> 5,10-Methylenetetrahydrofolate + Ammonia + CO2 + NADH + H+ (R01221, EC 1.4.1.27). Catalysed by glycine cleavage system P protein (glycine dehydrogenase): A6048_07345; dihydrolipoyl dehydrogenase: A6048_14550; glycine cleavage system T protein (aminomethyltransferase): A6048_06135; glycine cleavage system H protein: A6048_07320.
* 2-Methoxy-6-all-trans-polyprenyl-1,4-benzoquinol <=> 5-Methoxy-2-methyl-3-(all-trans-polyprenyl)benzene-1,4-diol. S-Adenosyl-L-methionine + 2-Methoxy-6-all-trans-polyprenyl-1,4-benzoquinol <=> S-Adenosyl-L-homocysteine + 5-Methoxy-2-methyl-3-(all-trans-polyprenyl)benzene-1,4-diol (R09737, EC 2.1.1.201). Catalysed by demethylmenaquinone methyltransferase / 2-methoxy-6-polyprenyl-1,4-benzoquinol methylase: A6048_12925.
* D-Fructose 6-phosphate <=> D-Mannose 6-phosphate. D-Mannose 6-phosphate <=> D-Fructose 6-phosphate (R00772, EC 5.3.1.8). Catalysed by mannose-6-phosphate isomerase: A6048_04645.
* D-Mannose 6-phosphate <=> D-Mannose 1-phosphate (R01818, EC 5.4.2.8). Catalysed by phosphomannomutase: A6048_04495, manB (A6048_04635).
* D-Mannose 1-phosphate <=> GDP-mannose. GTP + D-Mannose 1-phosphate <=> Diphosphate + GDP-mannose (R00885, EC 2.7.7.13). Catalysed by mannose-1-phosphate guanylyltransferase: A6048_04605.
* Anthraniloyl-CoA <=> 2-Methylquinolin-4-ol. Anthraniloyl-CoA + 2 Malonyl-CoA <=> 2-Methylquinolin-4-ol + 3 CO2 + 3 CoA (R12049, EC 2.3.1.-). Catalysed by acyl carrier protein: A6048_05950, A6048_11390.
* Indoleglycerol phosphate <=> Indole. Indoleglycerol phosphate <=> Indole + D-Glyceraldehyde 3-phosphate (R02340, EC 4.2.1.20). Catalysed by tryptophan synthase alpha chain: A6048_06885; tryptophan synthase beta chain: A6048_06880; tryptophan synthase beta chain: A6048_00120.
* L-Methionine <=> S-Adenosyl-L-methionine. Orthophosphate + Diphosphate + S-Adenosyl-L-methionine <=> ATP + L-Methionine + H2O (R00177, EC 2.5.1.6). Catalysed by S-adenosylmethionine synthetase: A6048_08620.
* dTDP-3,4-dioxo-2,6-dideoxy-D-glucose <=> dTDP-3-amino-2,3,6-trideoxy-4-keto-D-glucose. dTDP-3,4-dioxo-2,6-dideoxy-D-glucose + L-Glutamate <=> dTDP-3-amino-2,3,6-trideoxy-4-keto-D-glucose + 2-Oxoglutarate (R06631, EC 2.6.1.-). Catalysed by dTDP-3-amino-2,3,6-trideoxy-4-keto-D-glucose/dTDP-3-amino-3,4,6-trideoxy-alpha-D-glucose/dTDP-2,6-dideoxy-D-kanosamine transaminase: A6048_11425.
* dTDP-3-oxo-4,6-dideoxy-D-glucose <=> dTDP-3-amino-3,4,6-trideoxy-D-glucose. dTDP-3-oxo-4,6-dideoxy-D-glucose + L-Glutamate <=> dTDP-3-amino-3,4,6-trideoxy-D-glucose + 2-Oxoglutarate (R06426, EC 2.6.1.106). Catalysed by dTDP-3-amino-2,3,6-trideoxy-4-keto-D-glucose/dTDP-3-amino-3,4,6-trideoxy-alpha-D-glucose/dTDP-2,6-dideoxy-D-kanosamine transaminase: A6048_11425.
* delta-Carotene <=> alpha-Carotene (R06962, EC 5.5.1.19). Catalysed by lycopene beta-cyclase: A6048_08425.
* Fe-coproporphyrin III <=> Heme. Fe-coproporphyrin III + 2 Hydrogen peroxide <=> Heme + 2 CO2 + 4 H2O (R11522, EC 1.3.98.5). Catalysed by hydrogen peroxide-dependent heme synthase: A6048_08930.
* L-Arogenate <=> L-Phenylalanine. L-Arogenate <=> L-Phenylalanine + H2O + CO2 (R00691, EC 4.2.1.51). Catalysed by prephenate dehydratase: A6048_01390.
* L-Histidine => Hercynine. L-Histidine + 3 S-Adenosyl-L-methionine + H+ <=> Hercynine + 3 S-Adenosyl-L-homocysteine (R01169, EC 2.1.1.44). Catalysed by L-histidine Nalpha-methyltransferase: A6048_14775.
* trans,trans-Farnesyl diphosphate <=> di-trans,poly-cis-Undecaprenyl diphosphate. trans,trans-Farnesyl diphosphate + 8 Isopentenyl diphosphate <=> di-trans,poly-cis-Undecaprenyl diphosphate + 8 Diphosphate (R06447, EC 2.5.1.31). Catalysed by undecaprenyl diphosphate synthase: A6048_05830.
* Lanosterol <=> 4,4-Dimethyl-5alpha-cholesta-8,14,24-trien-3beta-ol. Lanosterol + 6 Reduced ferredoxin + 6 H+ + 3 Oxygen <=> 4,4-Dimethyl-5alpha-cholesta-8,14,24-trien-3beta-ol + Formate + 6 Oxidized ferredoxin + 4 H2O (R12323, EC 1.14.15.36). Catalysed by sterol 14alpha-demethylase: A6048_12595.
* Acyl-carrier protein + Malonyl-CoA <=> Malonyl-[acyl-carrier protein]. Malonyl-CoA + Acyl-carrier protein <=> CoA + Malonyl-[acyl-carrier protein] (R01626, EC 2.3.1.39). Catalysed by [acyl-carrier-protein] S-malonyltransferase: A6048_05955, A6048_11355.
* Ultra-long-chain mono-unsaturated 3-oxo-fatty acyl-[acyl-carrier protein] <=> Ultra-long-chain mono-unsaturated (3R)-3-hydroxyacyl-[acyl-carrier protein]. Ultra-long-chain mono-unsaturated (3R)-3-hydroxyacyl-[acyl-carrier protein] + NADP+ <=> Ultra-long-chain mono-unsaturated 3-oxo-fatty acyl-[acyl-carrier protein] + NADPH + H+ (R13267, EC 1.1.1.-). Catalysed by meromycolic acid 3-oxoacyl-[acyl-carrier protein] reductase: A6048_08335.
* Ultra-long-chain mono-unsaturated trans-2-enoyl-[acyl-carrier protein] <=> Ultra-long-chain mono-unsaturated acyl-[acyl-carrier protein]. Ultra-long-chain mono-unsaturated acyl-[acyl-carrier protein] + NAD+ <=> Ultra-long-chain mono-unsaturated trans-2-enoyl-[acyl-carrier protein] + NADH + H+ (R13269, EC 1.3.1.118). Catalysed by meromycolic acid enoyl-[acyl-carrier protein] reductase: A6048_08330.
* Ultra-long-chain di-unsaturated 3-oxo-fatty acyl-[acyl-carrier protein] <=> Ultra-long-chain di-unsaturated (3R)-3-hydroxyacyl-[acyl-carrier protein]. Ultra-long-chain di-unsaturated (3R)-3-hydroxyacyl-[acyl-carrier protein] + NADP+ <=> Ultra-long-chain di-unsaturated 3-oxo-fatty acyl-[acyl-carrier protein] + NADPH + H+ (R13271, EC 1.1.1.-). Catalysed by meromycolic acid 3-oxoacyl-[acyl-carrier protein] reductase: A6048_08335.
* Ultra-long-chain di-unsaturated trans-2-enoyl-[acyl-carrier protein] <=> Ultra-long-chain di-unsaturated acyl-[acyl-carrier protein]. Ultra-long-chain di-unsaturated acyl-[acyl-carrier protein] + NAD+ <=> Ultra-long-chain di-unsaturated trans-2-enoyl-[acyl-carrier protein] + NADH + H+ (R13273, EC 1.3.1.118). Catalysed by meromycolic acid enoyl-[acyl-carrier protein] reductase: A6048_08330.
* Acetyl-CoA <=> Malonyl-CoA. ATP + Acetyl-CoA + HCO3- <=> ADP + Orthophosphate + Malonyl-CoA (R00742, EC 6.4.1.2). Catalysed by acetyl-CoA carboxylase biotin carboxyl carrier protein: A6048_04745; acetyl-CoA/propionyl-CoA/long-chain acyl-CoA carboxylase, biotin carboxylase, biotin carboxyl carrier protein: A6048_04540; acetyl-CoA/propionyl-CoA carboxylase carboxyl transferase subunit: A6048_05945.
* Acetaldehyde <=> Acetate. Acetaldehyde + NAD+ + H2O <=> Acetate + NADH + H+ (R00710, EC 1.2.1.3). Catalysed by aldehyde dehydrogenase (NAD+): A6048_04870, A6048_12615, A6048_15605.
* Acetate <=> Acetyl-CoA. ATP + Acetate + CoA <=> AMP + Diphosphate + Acetyl-CoA (R00235, EC 6.2.1.1). Catalysed by acetyl-CoA synthetase: A6048_02405, A6048_03540, A6048_12565.
* Propanoyl-CoA + Acetyl-CoA <=> 2-Methylacetoacetyl-CoA. Propanoyl-CoA + Acetyl-CoA <=> CoA + 2-Methylacetoacetyl-CoA (R00927, EC 2.3.1.16). Catalysed by acetyl-CoA acyltransferase: A6048_03220, A6048_03275, A6048_10580, A6048_13135.
* cis-beta-D-Glucosyl-2-hydroxycinnamate <=> cis-2-Hydroxycinnamate. cis-beta-D-Glucosyl-2-hydroxycinnamate + H2O <=> cis-2-Hydroxycinnamate + D-Glucose (R04998, EC 3.2.1.21). Catalysed by beta-glucosidase: A6048_04995, A6048_11665.
* Acetaldehyde <=> Acetate. Acetaldehyde + NADP+ + H2O <=> Acetate + NADPH + H+ (R00711, EC 1.2.1.-). Catalysed by aldehyde dehydrogenase: A6048_01165.
* Malonyl-CoA <=> Dodecanoyl-[acyl-carrier protein]. Malonyl-CoA + Acetyl-CoA <=> Dodecanoyl-[acyl-carrier protein] (R11671). Catalysed by 3-oxoacyl-[acyl-carrier protein] reductase: A6048_03200, A6048_10550, A6048_11395, fabG (A6048_15250); [acyl-carrier-protein] S-malonyltransferase: A6048_05955, A6048_11355.
* Pyruvate <=> Phosphoenolpyruvate. ATP + Pyruvate + H2O <=> AMP + Phosphoenolpyruvate + Orthophosphate (R00199, EC 2.7.9.2). Catalysed by pyruvate, water dikinase: A6048_15230.
* Pyruvate <=> Phosphoenolpyruvate. ATP + Pyruvate <=> ADP + Phosphoenolpyruvate (R00200, EC 2.7.1.40). Catalysed by pyruvate kinase: A6048_01340, A6048_06895.
* Pyruvate <=> Acetyl-CoA. Pyruvate + CoA + NAD+ <=> Acetyl-CoA + CO2 + NADH + H+ (R00209, EC 1.2.1.104). Catalysed by pyruvate dehydrogenase E1 component: A6048_05965; dihydrolipoyl dehydrogenase: A6048_14550; pyruvate dehydrogenase E2 component (dihydrolipoyllysine-residue acetyltransferase): A6048_06120.
* Pyruvate <=> Acetyl-CoA. 2 Reduced ferredoxin + Acetyl-CoA + CO2 + 2 H+ <=> 2 Oxidized ferredoxin + Pyruvate + CoA (R01196, EC 1.2.7.11). Catalysed by 2-oxoglutarate/2-oxoacid ferredoxin oxidoreductase subunit alpha: A6048_02485; 2-oxoglutarate/2-oxoacid ferredoxin oxidoreductase subunit beta: A6048_02480.
* Oxaloacetate <=> Phosphoenolpyruvate. GTP + Oxaloacetate <=> GDP + Phosphoenolpyruvate + CO2 (R00431, EC 4.1.1.32). Catalysed by phosphoenolpyruvate carboxykinase (GTP): A6048_15585.
* Oxaloacetate <=> Phosphoenolpyruvate. ITP + Oxaloacetate <=> IDP + Phosphoenolpyruvate + CO2 (R00726, EC 4.1.1.32). Catalysed by phosphoenolpyruvate carboxykinase (GTP): A6048_15585.
* Dopamine <=> 3,4-Dihydroxyphenylacetaldehyde. Dopamine + H2O + Oxygen <=> 3,4-Dihydroxyphenylacetaldehyde + Ammonia + Hydrogen peroxide (R04300, EC 1.4.3.4). Catalysed by monoamine oxidase: A6048_10805, A6048_13245.
* L-Tyrosine <=> 3-(4-Hydroxyphenyl)pyruvate. L-Tyrosine + 2-Oxoglutarate <=> 3-(4-Hydroxyphenyl)pyruvate + L-Glutamate (R00734, EC 2.6.1.9). Catalysed by histidinol-phosphate aminotransferase: A6048_01700, A6048_06010, A6048_06815.
* all-trans-Neurosporene <=> beta-Zeacarotene (R04801, EC 5.5.1.19). Catalysed by lycopene beta-cyclase: A6048_08425.
* Isopentenyl diphosphate + Geranyl diphosphate <=> 2-cis,6-trans-Farnesyl diphosphate. Geranyl diphosphate + Isopentenyl diphosphate <=> 2-cis,6-trans-Farnesyl diphosphate + Diphosphate (R08528, EC 2.5.1.68). Catalysed by short-chain Z-isoprenyl diphosphate synthase: A6048_10645.
* Dimethylallyl diphosphate <=> tRNA containing 6-isopentenyladenosine. Dimethylallyl diphosphate + tRNA adenine <=> Diphosphate + tRNA containing 6-isopentenyladenosine (R01122, EC 2.5.1.75). Catalysed by tRNA dimethylallyltransferase: A6048_09030.
* Dimethylallyl diphosphate <=> 1-Hydroxy-2-methyl-2-butenyl 4-diphosphate. Dimethylallyl diphosphate + 2 Oxidized ferredoxin + H2O <=> 1-Hydroxy-2-methyl-2-butenyl 4-diphosphate + 2 Reduced ferredoxin + 2 H+ (R08210, EC 1.17.7.4). Catalysed by 4-hydroxy-3-methylbut-2-en-1-yl diphosphate reductase: A6048_10485.
* Menaquinone <=> Menaquinol. Menaquinone + H+ + NADH <=> Menaquinol + NAD+ (R02964, EC 1.6.5.2). Catalysed by NAD(P)H dehydrogenase (quinone): A6048_02190, A6048_17135.
* 2,3-Dihydroxybenzoate <=> Enterochelin. 6 ATP + 3 2,3-Dihydroxybenzoate + 3 L-Serine <=> Enterochelin + 6 AMP + 6 Diphosphate (R07644, EC 6.3.2.14). Catalysed by enterobactin synthetase component D / holo-[acyl-carrier protein] synthase: A6048_09160.
* Phylloquinol <=> Phylloquinone. Phylloquinone + NADH + H+ <=> Phylloquinol + NAD+ (R03816, EC 1.6.5.2). Catalysed by NAD(P)H dehydrogenase (quinone): A6048_02190, A6048_17135.
* L-Valine <=> 3-Methyl-2-oxobutanoic acid. L-Valine + Pyruvate <=> 3-Methyl-2-oxobutanoic acid + L-Alanine (R01215, EC 2.6.1.66). Catalysed by alanine-synthesizing transaminase: A6048_15180, A6048_16790.
* 2-Oxoglutarate <=> Succinyl-CoA. 2 Reduced ferredoxin + Succinyl-CoA + CO2 + 2 H+ <=> 2 Oxidized ferredoxin + 2-Oxoglutarate + CoA (R01197, EC 1.2.7.11, 1.2.7.3). Catalysed by 2-oxoglutarate/2-oxoacid ferredoxin oxidoreductase subunit alpha: A6048_02485; 2-oxoglutarate/2-oxoacid ferredoxin oxidoreductase subunit beta: A6048_02480.
* 2-Oxoglutarate <=> Succinyl-CoA. 2-Oxoglutarate + CoA + NAD+ <=> Succinyl-CoA + CO2 + NADH + H+ (R08549, EC 1.2.1.105). Catalysed by dihydrolipoyl dehydrogenase: A6048_14550; multifunctional 2-oxoglutarate metabolism enzyme: kgd (A6048_09985).
* L-Glutamate <=> 2-Oxoglutarate. 2 L-Glutamate + NADP+ <=> L-Glutamine + 2-Oxoglutarate + NADPH + H+ (R00114, EC 1.4.1.13). Catalysed by glutamate synthase (NADPH) large chain: A6048_01225; glutamate synthase (NADPH) small chain: gltD (A6048_01230).
* L-Glutamate <=> L-Glutamyl 5-phosphate. ATP + L-Glutamate <=> ADP + L-Glutamyl 5-phosphate (R00239, EC 2.7.2.11). Catalysed by glutamate 5-kinase: A6048_05610.
* L-Glutamate <=> N-Acetyl-L-glutamate. Acetyl-CoA + L-Glutamate <=> CoA + N-Acetyl-L-glutamate (R00259, EC 2.3.1.1). Catalysed by glutamate N-acetyltransferase / amino-acid N-acetyltransferase: A6048_15660; N-acetylglutamate synthase: A6048_14655.
* N-Acetyl-L-glutamate <=> N-Acetyl-L-glutamate 5-phosphate. ATP + N-Acetyl-L-glutamate <=> ADP + N-Acetyl-L-glutamate 5-phosphate (R02649, EC 2.7.2.8). Catalysed by acetylglutamate kinase: A6048_07095.
* L-Glutamate + L-Aspartate 4-semialdehyde <=> 2-Oxoglutarate + L-2,4-Diaminobutanoate (R06977, EC 2.6.1.76). Catalysed by diaminobutyrate-2-oxoglutarate transaminase: A6048_15725.
* Links L-2,4-Diaminobutanoate and 1,3-Diaminopropane. L-2,4-Diaminobutanoate <=> 1,3-Diaminopropane + CO2 (R07650, EC 4.1.1.86). Catalysed by L-2,4-diaminobutyrate decarboxylase: A6048_06645.
* Uroporphyrinogen I <=> Coproporphyrinogen I. Uroporphyrinogen I <=> Coproporphyrinogen I + 4 CO2 (R04972, EC 4.1.1.37). Catalysed by uroporphyrinogen decarboxylase: A6048_08940.
* Coproporphyrinogen III <=> Coproporphyrin III. Coproporphyrinogen III + 3 Oxygen <=> Coproporphyrin III + 3 Hydrogen peroxide (R04178, EC 1.3.3.15). Catalysed by protoporphyrinogen/coproporphyrinogen III oxidase: A6048_08935.
* Protoporphyrin <=> Magnesium protoporphyrin. ATP + Protoporphyrin + Magnesium cation + H2O <=> ADP + Orthophosphate + Magnesium protoporphyrin + 2 H+ (R03877, EC 6.6.1.1). Catalysed by magnesium chelatase subunit D: A6048_00860; magnesium chelatase subunit I: A6048_12645.
* Heme <=> Heme O. Heme + H2O + trans,trans-Farnesyl diphosphate <=> Heme O + Diphosphate (R07411, EC 2.5.1.141). Catalysed by heme o synthase: A6048_08495.
* Heme O <=> Heme A. Heme O + H2O + 2 Acceptor <=> Heme A + 2 Reduced acceptor (R07412, EC 1.17.99.9). Catalysed by heme a synthase: A6048_08480.
* Heme <=> Biliverdin. Heme + 6 Reduced ferredoxin + 3 Oxygen + 6 H+ <=> Biliverdin + Fe2+ + CO + 6 Oxidized ferredoxin + 3 H2O (R11579, EC 1.14.15.20). Catalysed by heme oxygenase (biliverdin-producing, ferredoxin): A6048_03905.
* 3-Phospho-D-glycerate <=> 3-Phospho-D-glyceroyl phosphate. ATP + 3-Phospho-D-glycerate <=> ADP + 3-Phospho-D-glyceroyl phosphate (R01512, EC 2.7.2.3). Catalysed by phosphoglycerate kinase: pgk (A6048_08535).
* 3-Phospho-D-glycerate <=> 3-Phosphonooxypyruvate. 3-Phospho-D-glycerate + NAD+ <=> 3-Phosphonooxypyruvate + NADH + H+ (R01513, EC 1.1.1.95). Catalysed by D-3-phosphoglycerate dehydrogenase / 2-oxoglutarate reductase: A6048_09630.
* L-Serine <=> Pyruvate. L-Serine <=> Pyruvate + Ammonia (R00220, EC 4.3.1.19). Catalysed by threonine dehydratase: A6048_06485.
* L-Serine <=> O-Phospho-L-serine. O-Phospho-L-serine + H2O <=> L-Serine + Orthophosphate (R00582, EC 3.1.3.3). Catalysed by phosphoserine phosphatase: A6048_05045.
* O-Phospho-L-serine <=> 3-Phosphonooxypyruvate. O-Phospho-L-serine + 2-Oxoglutarate <=> 3-Phosphonooxypyruvate + L-Glutamate (R04173, EC 2.6.1.52). Catalysed by phosphoserine aminotransferase: A6048_04035.
* L-Cystathionine <=> L-Homocysteine. L-Cystathionine + H2O <=> L-Homocysteine + Ammonia + Pyruvate (R01286, EC 4.4.1.13). Catalysed by cysteine-S-conjugate beta-lyase: A6048_03915.
* L-Homocysteine <=> L-Methionine. 5-Methyltetrahydrofolate + L-Homocysteine <=> Tetrahydrofolate + L-Methionine (R00946, EC 2.1.1.13). Catalysed by 5-methyltetrahydrofolate--homocysteine methyltransferase: A6048_08190.
* 2-(2'-Methylthio)ethylmalic acid <=> 3-(2'-Methylthio)ethylmalic acid (R08620, EC 4.2.1.170). Catalysed by 3-isopropylmalate/(R)-2-methylmalate dehydratase large subunit: A6048_09555.
* 2-Oxo-5-methylthiopentanoic acid <=> Homomethionine. 2-Oxo-5-methylthiopentanoic acid + L-Amino acid <=> Homomethionine + 2-Oxo acid (R08622, EC 2.6.1.-). Catalysed by branched-chain amino acid aminotransferase: A6048_06140.
* L-Homocysteine <=> L-Methionine. 5-Methyltetrahydropteroyltri-L-glutamate + L-Homocysteine <=> Tetrahydropteroyltri-L-glutamate + L-Methionine (R04405, EC 2.1.1.14). Catalysed by 5-methyltetrahydropteroyltriglutamate--homocysteine methyltransferase: A6048_10465, A6048_14510.
* D-Glycerate <=> 2-Phospho-D-glycerate. D-Glycerate + ATP <=> 2-Phospho-D-glycerate + ADP (R08572, EC 2.7.1.165). Catalysed by glycerate 2-kinase: A6048_01190.
* 2-Phospho-D-glycerate <=> Phosphoenolpyruvate. 2-Phospho-D-glycerate <=> Phosphoenolpyruvate + H2O (R00658, EC 4.2.1.11). Catalysed by enolase 1/2/3: eno (A6048_11065).
* 2-Phospho-D-glycerate <=> 3-Phospho-D-glycerate (R01518, EC 5.4.2.11). Catalysed by 2,3-bisphosphoglycerate-dependent phosphoglycerate mutase: gpmA (A6048_14320).
* Ammonia <=> L-Glutamine. L-Glutamine + H2O <=> L-Glutamate + Ammonia (R00256, EC 3.5.1.2, 6.3.5.5). Catalysed by glutaminase: A6048_02775, A6048_16770; carbamoyl-phosphate synthase large subunit: carB; carbamoyl-phosphate synthase small subunit: A6048_08655; phosphoribosylformylglycinamidine synthase subunit PurQ / glutaminase: A6048_03625.
* L-Proline <=> (S)-1-Pyrroline-5-carboxylate. L-Proline + NAD+ <=> (S)-1-Pyrroline-5-carboxylate + NADH + H+ (R01248, EC 1.5.1.2). Catalysed by pyrroline-5-carboxylate reductase: A6048_14285.
* L-Proline <=> (S)-1-Pyrroline-5-carboxylate. L-Proline + NADP+ <=> (S)-1-Pyrroline-5-carboxylate + NADPH + H+ (R01251, EC 1.5.1.2). Catalysed by pyrroline-5-carboxylate reductase: A6048_14285.
* ATP + Glycerol <=> ADP + sn-Glycerol 3-phosphate (R00847, EC 2.7.1.30). Catalysed by glycerol kinase: glpK (A6048_04530).
* Links sn-Glycerol 3-phosphate and Glycerol. sn-Glycerol 3-phosphate + H2O <=> Glycerol + Orthophosphate (R00841, EC 3.1.3.21). Catalysed by glycerol-1-phosphatase: A6048_07160.
* Links 1-Acylglycerol and Glycerol. 1-Acylglycerol + H2O <=> Glycerol + Fatty acid (R01351, EC 3.1.1.23). Catalysed by acylglycerol lipase: A6048_03580.
* Links D-Glyceraldehyde and D-Glycerate. D-Glyceraldehyde + NAD+ + H2O <=> D-Glycerate + NADH + H+ (R01752, EC 1.2.1.3). Catalysed by aldehyde dehydrogenase (NAD+): A6048_04870, A6048_12615, A6048_15605.
* Phosphatidate <=> CDP-diacylglycerol. CTP + Phosphatidate <=> Diphosphate + CDP-diacylglycerol (R01799, EC 2.7.7.41). Catalysed by phosphatidate cytidylyltransferase: A6048_09290.
* Phosphatidate <=> 1-Acyl-sn-glycerol 3-phosphate. Phosphatidate + CoA <=> 1-Acyl-sn-glycerol 3-phosphate + Acyl-CoA (R02241, EC 2.3.1.51). Catalysed by 1-acyl-sn-glycerol-3-phosphate acyltransferase: A6048_06270.

Name of this pathway: Biosynthesis of secondary metabolites - Dietzia psychralcaliphila
KEGG pathway dpc01110
